Lreu_draft_3_add_metacyc (Lactobacillus_reuteri_MM41A_GEM): Valine, leucine, and isoleucine metabolism
Organism: Limosilactobacillus reuteri
3 reactions and 9 genes.
The model file names no subsystems; reactions are grouped by the subsystem or pathway that their identifiers have in BiGG, VMH, KEGG or MetaCyc, so a group may be only a fragment of its pathway.

reaction | equation | compartment | EC | gene rule | PMID
2-aceto-2-hydroxybutanoate synthase | 2-Oxobutanoate + H+ + Pyruvate → (S)-2-Aceto-2-hydroxybutanoate + CO2 | cytosol | 2.2.1.6 | (b3670_missing and MBLCLPDI_00138) or (b0077_missing and b0078_missing) | -
Acetolactate synthase | H+ + 2 Pyruvate → (S)-2-Acetolactate + CO2 | cytosol | 2.2.1.6 | (LLMG_RS06470_missing or LLMG_RS06480_missing or LLMG_RS06485_missing or MBLCLPDI_00138) or ((b0077_missing and b0078_missing) or (b3670_missing and MBLCLPDI_00138)) | -
RE2292 | (R)-2-hydroxy-4-methylpentanoate + Nicotinamide adenine dinucleotide → 4-Methyl-2-oxopentanoate + H+ + Nicotinamide adenine dinucleotide - reduced | cytosol | 1.1.1.345 | MBLCLPDI_00047 or MBLCLPDI_01787 | -

Genes: b3670_missing, MBLCLPDI_00138, b0077_missing, b0078_missing, LLMG_RS06470_missing, LLMG_RS06480_missing, LLMG_RS06485_missing, MBLCLPDI_00047, MBLCLPDI_01787